Organism: Caenorhabditis elegans
Category: Metabolic

Summary
A triglyceride (TG, triacylglycerol, TAG, or triacylglyceride) is an ester derived from glycerol and three fatty acids. Triglycerides are the main constituents of body fat in humans and other animals, as well as vegetable fat (Wikipedia). De novo biosynthesis of triglycerides is also known as the phosphatidic acid pathway. All membrane-localized enzymes are coloured dark green in the image. First, dihydroxyacetone phosphate (or glycerone phosphate) from glycolysis is used by the cytoplasmic enzyme glycerol-3-phosphate dehydrogenase [NAD(+)] to synthesize sn-glycerol 3-phosphate. Second, the mitochondrial outer membrane enzyme glycerol-3-phosphate acyltransferase esterifies an acyl-group to the sn-1 position of sn-glycerol 3-phosphate to form 1-acyl-sn-glycerol 3-phosphate (lysophosphatidic acid or LPA). The next three steps are localized to the endoplasmic reticulum membrane. The enzyme 1-acyl-sn-glycerol-3-phosphate acyltransferase converts LPA into phosphatidic acid (1,2-diacyl-sn-glycerol 3-phosphate) by esterifying an acyl-group to the sn-2 position of the glycerol backbone. Next, phosphatidate phosphatase catalyzes the conversion of phosphatidic acid into diacylglycerol. Last, the enzyme diacylglycerol O-acyltransferase synthesizes triacylglycerol from diacylglycerol and a fatty acyl-CoA.

Steps
1. NADH + Dihydroxyacetone phosphate + Hydrogen Ion => NAD + Glycerol 3-phosphate; catalyst: Glycerol-3-phosphate dehydrogenase [NAD(+)], cytoplasmic (gpdh-2)
2. Tetradecanoyl-CoA + Glycerol 3-phosphate => Coenzyme A + LPA(14:0/0:0); catalyst: Probable glycerol-3-phosphate acyltransferase, mitochondrial (acl-6)
3. Transport: LPA(14:0/0:0) [Mitochondrial Outer Membrane] => LPA(14:0/0:0) [Endoplasmic Reticulum Membrane]
4. LPA(14:0/0:0) + cis-Vaccenoyl-CoA => Coenzyme A + PA(14:0/18:1(11Z)); catalyst: Putative 1-acyl-sn-glycerol-3-phosphate acyltransferase acl-1 (acl-1)
5. Water + PA(14:0/18:1(11Z)) => DG(14:0/18:1(11Z)/0:0) + Phosphate; catalyst: LiPIN (Mammalian lipodystrophy associated) homolog (lpin-1)
6. DG(14:0/18:1(11Z)/0:0) + Meadoyl-CoA => Coenzyme A + TG(14:0/18:1(11Z)/20:3(5Z,8Z,11Z)); catalyst: O-acyltransferase (mboa-2)

Linked pathways
Glycolysis via Dihydroxyacetone phosphate

Proteins
Probable glycerol-3-phosphate dehydrogenase 2 (gpdh-2, P34517); O-acyltransferase (mboa-2, Q9NCE1); LiPIN (Mammalian lipodystrophy associated) homolog (lpin-1, Q9XXT5); Putative 1-acyl-sn-glycerol-3-phosphate acyltransferase acl-1 (acl-1, Q93841); Probable glycerol-3-phosphate acyltransferase, mitochondrial (acl-6, Q22949)

Metabolites
Coenzyme A; DG(14:0/18:1(11Z)/0:0); Dihydroxyacetone phosphate; Glycerol 3-phosphate; Hydrogen Ion; LPA(14:0/0:0); Meadoyl-CoA; NAD; NADH; PA(14:0/18:1(11Z)); Phosphate; TG(14:0/18:1(11Z)/20:3(5Z,8Z,11Z)); Tetradecanoyl-CoA; Water; cis-Vaccenoyl-CoA

References
PMID 8944226, PMID 28978773, PMID 26121959

Pathway: De Novo Triacylglycerol Biosynthesis TG(14:0/18:1(11Z)/20:3(5Z,8Z,11Z)) (SMP0085538, PW086557)